Gut microbiome atlas model msp_0153: Chloroalkane and chloroalkene degradation
Organism: Erysipelatoclostridium ramosum (metagenomic species pangenome msp_0153)
3 reactions.
The model file names no subsystems; reactions are grouped by the subsystem or pathway that their identifiers have in BiGG, VMH, KEGG or MetaCyc, so a group may be only a fragment of its pathway.

reaction | equation | compartment | EC | gene rule | PMID
rxn06926 | H2O + ATP + H+ + Ethyne + Reducedferredoxin <=> ADP + Phosphate + Ethylene + Oxidizedferredoxin | cytosol | 1.18.6.1 | - | -
rxn14054: trans-3-Chloro-2-propene-1-ol:NAD+ oxidoreductase | NAD + trans-3-Chloro-2-propene-1-ol <=> NADH + H+ + 3-Chloroallyl aldehyde | cytosol | 1.1.1.1 | - | -
rxn14089: cis-3-Chloro-2-propene-1-ol:NAD+ oxidoreductase | NAD + cis-3-Chloro-2-propene-1-ol <=> NADH + H+ + cis-3-Chloroallyl aldehyde | cytosol | 1.1.1.1 | - | -